gapfilled_cpd00037_c0 (C-CoMP-STC/GEM-mit1002): Arginine and proline metabolism
Organism: an organism or community that the file does not name
29 reactions and 31 genes.
The model file names no subsystems; reactions are grouped by the subsystem or pathway that their identifiers have in BiGG, VMH, KEGG or MetaCyc, so a group may be only a fragment of its pathway.

reaction | equation | compartment | EC | gene rule | PMID
Proline dehydrogenase | FAD + L-Proline <-> FADH2 + 1-Pyrroline-5-carboxylate | cytosol | 1.5.99.8 | 617 | -
L-Proline:NADP+ 5-oxidoreductase | NADP + L-Proline <-> NADPH + 2 H+ + 1-Pyrroline-5-carboxylate | cytosol | 1.5.1.2 | 2959 | -
L-Proline:NAD+ 5-oxidoreductase | NAD + L-Proline <-> NADH + 2 H+ + 1-Pyrroline-5-carboxylate | cytosol | 1.5.1.2 | 2959 | -
4-Guanidinobutanamide amidohydrolase | H2O + 4-Guanidinobutanamide -> NH3 + 4-Guanidinobutanoate | cytosol | 3.5.1.4 | 3639 | -
L-arginine carboxy-lyase (agmatine-forming) | L-Arginine + H+ -> CO2 + Agmatine | cytosol | 4.1.1.19 | 3784 | -
Agmatine iminohydrolase | H2O + Agmatine -> NH3 + N-Carbamoylputrescine | cytosol | 3.5.3.12 | 3638 | -
N-Carbamoylputrescine amidohydrolase | H2O + 2 H+ + N-Carbamoylputrescine -> CO2 + NH3 + Putrescine | cytosol | 3.5.1.53 | 3639 | -
carboxyspermidine:NADP+ oxidoreductase | NADPH + H+ + Putrescine + L-Aspartate4-semialdehyde <-> H2O + NADP + (2S)-2-amino-5-[(3-aminopropyl)amino]pentanoate | cytosol | 1.5.1.-, 1.5.1.43 | 3004 | -
carboxyspermidine carboxy-lyase (spermidine-forming) | H+ + (2S)-2-amino-5-[(3-aminopropyl)amino]pentanoate -> CO2 + Spermidine | cytosol | 4.1.1.-, 4.1.1.96 | 3005 | -
putrescine:2-oxoglutarate aminotransferase | 2-Oxoglutarate + Putrescine <-> L-Glutamate + 4-Aminobutanal | cytosol | 2.6.1.29, 2.6.1.82 | - | -
N2-succinyl-L-ornithine:2-oxoglutarate 5-aminotransferase | 2-Oxoglutarate + N2-Succinyl-L-ornithine <-> L-Glutamate + N-Succinyl-L-glutamate 5-semialdehyde | cytosol | 2.6.1.13, 2.6.1.81 | 421 | -
ATP:L-glutamate 5-phosphotransferase | ATP + L-Glutamate -> ADP + L-Glutamyl 5-phosphate | cytosol | 2.7.2.11 | 1806 or 3935 | -
L-glutamate-5-semialdehyde:NADP+ 5-oxidoreductase (phosphorylating) | NADPH + H+ + L-Glutamyl 5-phosphate -> NADP + Phosphate + L-Glutamate5-semialdehyde | cytosol | 1.2.1.41 | 1807 | -
L-Glutamate 5-semialdehyde:NAD+ oxidoreductase | H2O + NAD + L-Glutamate5-semialdehyde -> NADH + L-Glutamate + 2 H+ | cytosol | 1.2.1.88, 1.5.1.12 | 3658 or 617 | -
Acetyl-CoA:L-glutamate N-acetyltransferase | Acetyl-CoA + L-Glutamate -> CoA + H+ + N-Acetyl-L-glutamate | cytosol | 2.3.1.1 | 452 or 967 or 3042 or 2496 or 3904 or 2461 or 1352 | -
ATP:N-acetyl-L-glutamate 5-phosphotransferase | ATP + N-Acetyl-L-glutamate <-> ADP + n-acetylglutamyl-phosphate | cytosol | 2.7.2.8 | 456 | -
N-acetyl-L-glutamate-5-semialdehyde:NADP+ 5-oxidoreductase (phosphrylating) | NADPH + H+ + n-acetylglutamyl-phosphate -> NADP + Phosphate + 2-Acetamido-5-oxopentanoate | cytosol | 1.2.1.38 | 457 | -
N-succinyl-L-glutamate amidohydrolase | H2O + N-Succinyl-L-glutamate <-> L-Glutamate + Succinate | cytosol | 3.5.1.96 | 1475 | -
L-Ornithine:2-oxo-acid aminotransferase | 2-Oxoglutarate + Ornithine <-> L-Glutamate + L-Glutamate5-semialdehyde | cytosol | 2.6.1.13 | - | -
L-glutamate 5-semialdehyde dehydratase (spontaneous) | L-Glutamate5-semialdehyde -> H2O + H+ + 1-Pyrroline-5-carboxylate | cytosol | - | - | -
N-succinyl-L-glutamate 5-semialdehyde:NAD+ oxidoreductase | H2O + NAD + N-Succinyl-L-glutamate 5-semialdehyde -> NADH + 2 H+ + N-Succinyl-L-glutamate | cytosol | 1.2.1.-, 1.2.1.71 | 419 | -
4-Aminobutyraldehyde:NAD+ oxidoreductase | H2O + NADP + 4-Aminobutanal -> NADPH + 2 H+ + GABA | cytosol | 1.2.1.3 | 517 or 3212 | -
4-aminobutanal:NAD+ 1-oxidoreductase | H2O + NAD + 4-Aminobutanal -> NADH + 2 H+ + GABA | cytosol | 1.2.1.-, 1.2.1.19, 1.2.1.3 | 517 or 3212 | -
succinyl-CoA:L-arginine N2-succinyltransferase | L-Arginine + Succinyl-CoA -> CoA + H+ + N2-Succinyl-L-arginine | cytosol | 2.3.1.109 | 2414 or 420 | -
N2-succinyl-L-arginine iminohydrolase (decarboxylating) | 2 H2O + 2 H+ + N2-Succinyl-L-arginine -> CO2 + 2 NH3 + N2-Succinyl-L-ornithine | cytosol | 2.6.1.69, 3.5.3.23 | 1636 | -
Urea-1-carboxylate amidohydrolase | H2O + 3 H+ + Allophanate -> 2 CO2 + 2 NH3 | cytosol | 3.5.1.54 | 2213 and 2212 | -
Carbamoyl-phosphate:L-ornithine carbamoyltransferase | Ornithine + Carbamoylphosphate -> Phosphate + H+ + Citrulline | cytosol | 2.1.3.3 | 455 | -
rxn05124 | H2O + O2 + gamma-L-Glutamylputrescine -> NH3 + H2O2 + gamma-glutamyl-gamma-butyraldehyde | cytosol | 1.4.3.-, 1.4.3.M3 | - | -
L-ornithine carboxy-lyase (putrescine-forming) | Ornithine + H+ -> CO2 + Putrescine | cytosol | 4.1.1.17 | - | -